One subsystem of Path2Models BMID000000141590, a genome-scale metabolic model of Bacillus anthracis str. 'Ames Ancestor': 14 reactions and 12 genes.
The model assigns no subsystems; reactions are grouped by the KEGG pathway of their KEGG reaction, so a group may be only a fragment of its pathway. Arrows are two-way because the pipeline did not curate directions.

1. 6-phospho-D-gluconate:NADP+ 2-oxidoreductase (decarboxylating), EC 1.1.1.-, 1.1.1.44
   CO(2) + D-ribulose 5-phosphate(2-) + NADPH <=> 6-phosphonatooxy-D-gluconate + NADP(+)  (intracellular)
   Genes: gndA or gnd

2. D-glucose-6-phosphate:NADP+ 1-oxidoreductase, EC 1.1.1.49
   H(+) + 6-O-phosphono-D-glucono-1,5-lactone + NADPH <=> NADP(+) + beta-D-glucose 6-phosphate(2-)  (intracellular)
   Genes: zwf

3. Isocitrate:NADP+ oxidoreductase (decarboxylating), EC 1.1.1.42
   CO(2) + 2-oxoglutarate + NADPH <=> NADP(+) + isocitrate(3-)  (intracellular)
   Genes: icd

4. S-adenosylmethioninamine:spermidine 3-aminopropyltransferase, EC 2.5.1.16, 2.5.1.22
   H(+) + 5'-S-methyl-5'-thioadenosine + spermine(4+) <=> spermidine(3+) + S-adenosylmethioninaminium  (intracellular)
   Genes: GBAA_RS26550 or speE

5. S-adenosylmethioninamine:putrescine 3-aminopropyltransferase, EC 2.5.1.16
   H(+) + spermidine(3+) + 5'-S-methyl-5'-thioadenosine <=> putrescine + S-adenosylmethioninaminium  (intracellular)
   Genes: GBAA_RS26550 or speE

6. S-adenosylmethioninamine:cadaverine 3-aminopropyltransferase, EC 2.5.1.16
   H(+) + 5'-S-methyl-5'-thioadenosine + aminopropylcadaverine <=> S-adenosylmethioninaminium + cadaverine  (intracellular)
   Genes: GBAA_RS26550 or speE

7. gamma-L-glutamyl-L-cysteinyl-glycine:spermidine ligase (ADP-forming), EC 6.3.1.8, 6.3.1.9
   H(+) + glutathionylspermidinium(2+) + ADP + phosphate <=> spermidine(3+) + ATP + glutathione  (intracellular)
   Genes: GBAA_RS08110 or GBAA_RS14430

8. glutathione:hydrogen-peroxide oxidoreductase, EC 1.11.1.9
   hydrogen peroxide + 2 glutathione <=> glutathione disulfide(2-) + 2 H2O  (intracellular)
   Genes: bsaA

9. glutathione gamma-glutamylaminopeptidase, EC 2.3.2.2, 3.4.11.4, 3.4.19.13
   H2O + glutathione <=> L-cysteinylglycine + L-glutamate  (intracellular)
   Genes: capD

10. glutathione:L-amino-acid 5-glutamyltransferase, EC 2.3.2.2
   H(+) + an L-amino acid + glutathione <=> 5-L-glutamyl amino acid + L-cysteinylglycine  (intracellular)
   Genes: capD

11. L-cysteinylglycine dipeptidase, EC 3.4.11.1, 3.4.11.2, 3.4.11.23, 3.4.13.-, 3.4.13.18, 3.4.13.3
   H2O + L-cysteinylglycine <=> glycine + L-cysteine zwitterion  (intracellular)
   Genes: pepA or pepD

12. R04951, EC 3.4.11.1, 3.4.11.2, 3.4.11.23, 3.4.13.-
   H2O + R-S-Cysteinylglycine <=> S-alkyl-L-cysteine + glycine  (intracellular)
   Genes: pepA or pepD

13. (5-Glutamyl)-peptide:amino-acid 5-glutamyltransferase, EC 2.3.2.2
   H2O + R-S-Glutathione <=> H(+) + R-S-Cysteinylglycine + L-glutamate  (intracellular)
   Genes: capD

14. gamma-L-glutamyl-L-cysteinyl-glycine:spermidine amidase, EC 3.5.1.-, 3.5.1.78
   spermidine(3+) + glutathione <=> glutathionylspermidinium(2+) + H2O  (intracellular)
   Genes: GBAA_RS08110 or GBAA_RS14430

Subsystem: Glutathione metabolism